D-Glutamine and D-glutamate metabolism in an organism or community that the file does not name
Subsystem of agita_genomic (mishakula-group/Dechloromonas_agitata_GSM), a genome-scale metabolic model of an organism or community that the file does not name. It holds 3 reactions and 3 genes.
The model file names no subsystems; reactions are grouped by the subsystem or pathway that their identifiers have in BiGG, VMH, KEGG or MetaCyc, so a group may be only a fragment of its pathway.

- L-Glutamine0 [agitata_c] + 0.01 agitata_rxn00417_agitata_c0_agitata_c upper bound [fraction_reaction] <-> D-Glutamine0 [agitata_c] + 0.01 agitata_rxn00417_agitata_c0_agitata_c lower bound [fraction_reaction]. glutamine racemase (EC 5.1.1.10, 5.1.1.1), encoded by agitata_NZ_KI912532_1_2564372_2565454. KEGG R00579; MetaNetX MNXR106589.
- D-Glutamine0 [agitata_c] + H2O0 [agitata_c] + 0.01 agitata_rxn01153_agitata_c0_agitata_c upper bound [fraction_reaction] -> D-Glutamate0 [agitata_c] + NH30 [agitata_c]. D-Glutamine amidohydrolase (EC 3.5.1.38, 3.5.1.2), encoded by agitata_NZ_KI912532_1_1779563_1780186. KEGG R01579; MetaNetX MNXR107063.
- L-Alanine0 [agitata_c] + ATP0 [agitata_c] + UDP-MurNAc0 [agitata_c] + 0.01 agitata_rxn02286_agitata_c0_agitata_c upper bound [fraction_reaction] -> ADP0 [agitata_c] + H+0 [agitata_c] + Phosphate0 [agitata_c] + UDP-N-acetylmuramoyl-L-alanine0 [agitata_c]. UDP-N-acetylmuramate:L-alanine ligase (ADP-forming) (EC 6.3.2.8), encoded by agitata_NZ_KI912532_1_1689331_1690701. MetaNetX MNXR105039.

Genes: agitata_NZ_KI912532_1_2564372_2565454, agitata_NZ_KI912532_1_1779563_1780186, agitata_NZ_KI912532_1_1689331_1690701